One subsystem of EMBL GEMs Cardiobacterium hominis ATCC 15826, a genome-scale metabolic model of Cardiobacterium hominis ATCC 15826: 3 reactions and 2 genes.
The model file names no subsystems; reactions are grouped by the subsystem or pathway that their identifiers have in BiGG, VMH, KEGG or MetaCyc, so a group may be only a fragment of its pathway.

- FMN + H+ + NADPH → NADP+ + Flavin mononucleotide reduced in the cytosol. FMN reductase  NADPH dependent, encoded by nfsA.
- 4 H+ [cytosol] + 0.5 O2 [cytosol] + Menaquinol 7 [cytosol] → H2O [cytosol] + 4 H+ [extracellular space] + Menaquinone 7 [cytosol]. Menauinol oxidase  72 protons, no gene assigned.
- H+ + NADH + Menaquinone 7 → NAD+ + Menaquinol 7 in the cytosol. NADH dehydrogenase  Menaquinone 7  no proton, encoded by EL199_RS07855.

Subsystem: Membrane bioenergetics